Pathway: Lysine biosynthesis - Leptospirillum ferriphilum YSK
KEGG pathway lfp00300
Organism: Leptospirillum ferriphilum YSK (Prokaryotes > Bacteria > Nitrospirota > Leptospirillum)
Genes are placed on KEGG's reference pathway by orthology. The organism may not use every step.
Class: Metabolism > Amino acid metabolism

Lysine biosynthesis, DAP aminotransferase pathway, aspartate => lysine (module M00527, complete in this genome):
(1) L-Aspartate => 4-Phospho-L-aspartate. ATP + L-Aspartate <=> ADP + 4-Phospho-L-aspartate (R00480, EC 2.7.2.4). Catalysed by aspartate kinase: Y981_06255.
(2) 4-Phospho-L-aspartate => L-Aspartate 4-semialdehyde. L-Aspartate 4-semialdehyde + Orthophosphate + NADP+ <=> 4-Phospho-L-aspartate + NADPH + H+ (R02291, EC 1.2.1.11). Catalysed by aspartate-semialdehyde dehydrogenase: Y981_13025.
(3) L-Aspartate 4-semialdehyde => (2S,4S)-4-Hydroxy-2,3,4,5-tetrahydrodipicolinate. L-Aspartate 4-semialdehyde + Pyruvate <=> (2S,4S)-4-Hydroxy-2,3,4,5-tetrahydrodipicolinate + H2O (R10147, EC 4.3.3.7). Catalysed by 4-hydroxy-tetrahydrodipicolinate synthase: Y981_12025.
(4) (2S,4S)-4-Hydroxy-2,3,4,5-tetrahydrodipicolinate => 2,3,4,5-Tetrahydrodipicolinate. 2,3,4,5-Tetrahydrodipicolinate + NAD+ + H2O <=> (2S,4S)-4-Hydroxy-2,3,4,5-tetrahydrodipicolinate + NADH + H+ (R04198, EC 1.17.1.8). Catalysed by 4-hydroxy-tetrahydrodipicolinate reductase: Y981_12020. Alternatively: 2,3,4,5-Tetrahydrodipicolinate + NADP+ + H2O <=> (2S,4S)-4-Hydroxy-2,3,4,5-tetrahydrodipicolinate + NADPH + H+ (R04199, EC 1.17.1.8). Catalysed by 4-hydroxy-tetrahydrodipicolinate reductase: Y981_12020.
(5) 2,3,4,5-Tetrahydrodipicolinate <=> LL-2,6-Diaminoheptanedioate. LL-2,6-Diaminoheptanedioate + 2-Oxoglutarate <=> 2,3,4,5-Tetrahydrodipicolinate + L-Glutamate + H2O (R07613, EC 2.6.1.83). Catalysed by LL-diaminopimelate aminotransferase: Y981_01445.
(6) LL-2,6-Diaminoheptanedioate <=> meso-2,6-Diaminoheptanedioate (R02735, EC 5.1.1.7). Catalysed by diaminopimelate epimerase: Y981_01105.
(7) meso-2,6-Diaminoheptanedioate => L-Lysine. meso-2,6-Diaminoheptanedioate <=> L-Lysine + CO2 (R00451, EC 4.1.1.20). Catalysed by diaminopimelate decarboxylase: Y981_12035.

Further reactions:
- N-Succinyl-2-L-amino-6-oxoheptanedioate <=> N-Succinyl-LL-2,6-diaminoheptanedioate. N-Succinyl-LL-2,6-diaminoheptanedioate + 2-Oxoglutarate <=> N-Succinyl-2-L-amino-6-oxoheptanedioate + L-Glutamate (R04475, EC 2.6.1.17). Catalysed by acetylornithine/N-succinyldiaminopimelate aminotransferase: Y981_12060.
- meso-2,6-Diaminoheptanedioate => UDP-N-acetylmuramoyl-L-alanyl-gamma-D-glutamyl-meso-2,6-diaminopimelate. ATP + UDP-N-acetylmuramoyl-L-alanyl-D-glutamate + meso-2,6-Diaminoheptanedioate <=> ADP + Orthophosphate + UDP-N-acetylmuramoyl-L-alanyl-gamma-D-glutamyl-meso-2,6-diaminopimelate (R02788, EC 6.3.2.13). Catalysed by UDP-N-acetylmuramoyl-L-alanyl-D-glutamate--2,6-diaminopimelate ligase: Y981_03650.
- UDP-N-acetylmuramoyl-L-alanyl-gamma-D-glutamyl-meso-2,6-diaminopimelate => UDP-N-acetylmuramoyl-L-alanyl-D-glutamyl-6-carboxy-L-lysyl-D-alanyl-D-alanine. ATP + UDP-N-acetylmuramoyl-L-alanyl-gamma-D-glutamyl-meso-2,6-diaminopimelate + D-Alanyl-D-alanine <=> ADP + Orthophosphate + UDP-N-acetylmuramoyl-L-alanyl-D-glutamyl-6-carboxy-L-lysyl-D-alanyl-D-alanine (R04617, EC 6.3.2.10). Catalysed by UDP-N-acetylmuramoyl-tripeptide--D-alanyl-D-alanine ligase: Y981_03655.
- L-Homoserine <=> L-Aspartate 4-semialdehyde. L-Homoserine + NAD+ <=> L-Aspartate 4-semialdehyde + NADH + H+ (R01773, EC 1.1.1.3). Catalysed by homoserine dehydrogenase: Y981_06240.
- L-Homoserine <=> L-Aspartate 4-semialdehyde. L-Homoserine + NADP+ <=> L-Aspartate 4-semialdehyde + NADPH + H+ (R01775, EC 1.1.1.3). Catalysed by homoserine dehydrogenase: Y981_06240.

Modules complete in this genome:
- Lysine biosynthesis, DAP aminotransferase pathway, aspartate => lysine (M00527)
